One subsystem of AGORA2 Mycobacterium abscessus 5S 0421, a genome-scale metabolic model of Mycobacterium abscessus 5S 0421, version 2.01: 10 reactions and 15 genes.
Reactions are grouped by the subsystem they have in other AGORA2 strains.

reaction | equation | compartment | EC | gene rule | PMID
glutamate racemase | D-Glutamate <=> L-glutamate | cytoplasm | 5.1.1.3 | 1001729.3.698.peg | -
Glutamine Synthetase | ATP + L-glutamate + Ammonium => ADP + L-glutamine + H+ + phosphate | cytoplasm | 6.3.1.2 | 1001729.3.1075_18.peg or 1001729.3.1092_18.peg | -
L-Glutamate:NADP+ oxidoreductase (transaminating) | 2 L-glutamate + NADP+ <=> 2-Oxoglutarate + L-glutamine + H+ + NADPH | cytoplasm | 1.4.1.13 | (HK04_RS17725 or HK04_RS03335) and HK04_RS03330 | -
4-aminobutyrate transaminase | 4-Aminobutanoate + 2-Oxoglutarate => L-glutamate + Succinic semialdehyde | cytoplasm | 2.6.1.19 | HK04_RS06950 or HK04_RS00090 | -
Glutamate Decarboxylase | L-glutamate + H+ => 4-Aminobutanoate + CO2 | cytoplasm | 4.1.1.15 | HK04_RS09570 | -
glutamate dehydrogenase (NAD) | L-glutamate + H2O + NAD+ => 2-Oxoglutarate + H+ + NADH + Ammonium | cytoplasm | 1.4.1.4 | 1001729.3.794_7.peg | -
glutamate dehydrogenase (NADP) | L-glutamate + H2O + NADP+ <=> 2-Oxoglutarate + H+ + NADPH + Ammonium | cytoplasm | 1.4.1.4 | 1001729.3.3311_8.peg | -
glutamate synthase (NADH2) | 2-Oxoglutarate + L-glutamine + H+ + NADH => 2 L-glutamate + NAD+ | cytoplasm | 1.4.1.13 | 1001729.3.1570_1.peg or 1001729.3.4539_1.peg or 1001729.3.4540_2.peg | -
1-pyrroline-5-carboxylate dehydrogenase | 1-Pyrroline-5-carboxylate + 2 H2O + NAD+ => L-glutamate + H+ + NADH | cytoplasm | 1.5.1.12 | HK04_RS22760 | -
1-pyrroline-5-carboxylate dehydrogenase | L-Glutamate 5-semialdehyde + H2O + NAD+ => L-glutamate + 2 H+ + NADH | cytoplasm | 1.5.1.12 | HK04_RS22760 | -

Genes: HK04_RS06950, HK04_RS00090, 1001729.3.1075_18.peg, 1001729.3.1092_18.peg, HK04_RS09570, 1001729.3.794_7.peg, 1001729.3.3311_8.peg, HK04_RS17725, HK04_RS03335, HK04_RS03330, 1001729.3.698.peg, 1001729.3.1570_1.peg, 1001729.3.4539_1.peg, 1001729.3.4540_2.peg, HK04_RS22760

Subsystem: Glutamate metabolism